# Degradation of flavonoids - Listeria monocytogenes SLCC2479 (serotype 3c)
KEGG pathway lmoy00946
Organism: Listeria monocytogenes SLCC2479 (serotype 3c) (Prokaryotes > Bacteria > Bacilli > Listeria)
The steps and any description are KEGG's general ones. This genome's genes are matched to them by orthology.
Class: Metabolism > Biosynthesis of other secondary metabolites

Flavonoids are polyphenolic compounds with the C6-C3-C6 skeleton structure. Natural flavonoids, including their O-glycoside and C-glycoside forms, are synthesized as plant secondary metabolites and thus ubiquitously found in foods of plant origin. Because of the potential health benefits of dietary flavonoids, there has been much interest in characterizing the involvement of gut microbiome and identifying key metabolites and their interactions. For example, equol metabolized from soy products is known to have estrogenic activity.

## Reactions
* Daidzin => Daidzein. Daidzin + H2O <=> Daidzein + beta-D-Glucose (R13051, EC 3.2.1.21). Catalysed by beta-glucosidase: bglX-1 (LMOSLCC2479_1793), bglX-2 (LMOSLCC2479_2859); beta-glucosidase: LMOSLCC2479_0372.
* Genistin => Genistein. Genistin + H2O <=> Genistein + beta-D-Glucose (R13052, EC 3.2.1.21). Catalysed by beta-glucosidase: bglX-1, bglX-2; beta-glucosidase: LMOSLCC2479_0372.
* Isoquercitrin => Quercetin. Isoquercitrin + H2O <=> Quercetin + beta-D-Glucose (R13065, EC 3.2.1.21). Catalysed by beta-glucosidase: bglX-1, bglX-2; beta-glucosidase: LMOSLCC2479_0372.
* Naringenin 7-O-beta-D-glucoside => Naringenin. Naringenin 7-O-beta-D-glucoside + H2O <=> Naringenin + beta-D-Glucose (R13081, EC 3.2.1.21). Catalysed by beta-glucosidase: bglX-1, bglX-2; beta-glucosidase: LMOSLCC2479_0372.
